Path2Models BMID000000140657: Alanine, aspartate and glutamate metabolism
Organism: Aeromonas veronii (strain B565)
33 reactions and 58 genes.
The model assigns no subsystems; reactions are grouped by the KEGG pathway of their KEGG reaction, so a group may be only a fragment of its pathway. Arrows are two-way because the pipeline did not curate directions.

- H2O + L-glutamine zwitterion + 5-phosphoribosyl diphosphate ⇌ diphosphate(3-) + 5-phosphonato-D-ribosylaminium(1-) + L-glutamate in the intracellular. 5-phosphoribosylamine:diphosphate phospho-alpha-D-ribosyltransferase (glutamate-amidating) (EC 2.4.2.14), encoded by B565_2272 or MetaCyc_GHKF_2346_MONOMER. KEGG R01072.
- H2O + 2 ATP + L-glutamine zwitterion + bicarbonate ⇌ 2 H(+) + carbamoyl phosphate(2-) + 2 ADP + L-glutamate + phosphate in the intracellular. hydrogen-carbonate:L-glutamine amido-ligase (ADP-forming, carbamate-phosphorylating) (EC 6.3.5.5), encoded by B565_1412 or B565_1413 or MetaCyc_GHKF_1468_MONOMER or MetaCyc_GHKF_3606_MONOMER. KEGG R00575.
- H(+) + N-carbamoyl-L-aspartate(2-) + phosphate ⇌ carbamoyl phosphate(2-) + L-aspartate(1-) in the intracellular. carbamoyl-phosphate:L-aspartate carbamoyltransferase (EC 2.1.3.2), encoded by B565_3785 or B565_3786 or MetaCyc_GHKF_1917_MONOMER or MetaCyc_GHKF_3909_MONOMER or MetaCyc_GHKF_3910_MONOMER. KEGG R01397.
- H(+) + IMP(2-) + L-aspartate(1-) + GTP ⇌ 2 H(+) + GDP(2-) + N(6)-(1,2-dicarboxylatoethyl)-AMP(4-) + phosphate in the intracellular. IMP:L-aspartate ligase (GDP-forming) (EC 6.3.4.4), encoded by B565_1015 or MetaCyc_GHKF_1062_MONOMER. KEGG R01135.
- AMP + fumarate(2-) ⇌ N(6)-(1,2-dicarboxylatoethyl)-AMP(4-) in the intracellular. N6-(1,2-dicarboxyethyl)AMP AMP-lyase (fumarate-forming) (EC 4.3.2.2), encoded by B565_1156 or MetaCyc_GHKF_1208_MONOMER. KEGG R01083.
- H(+) + diphosphate(3-) + AMP + L-asparagine zwitterion ⇌ NH4(+) + ATP + L-aspartate(1-) in the intracellular. L-aspartate:ammonia ligase (AMP-forming) (EC 6.3.1.1, 6.3.5.4), encoded by B565_3765 or B565_0885 or B565_1542 or B565_3596 or MetaCyc_GHKF_1600_MONOMER or MetaCyc_GHKF_3888_MONOMER. KEGG R00483.
- H2O + ATP + L-glutamine zwitterion + L-aspartate(1-) ⇌ H(+) + diphosphate(3-) + AMP + L-asparagine zwitterion + L-glutamate in the intracellular. L-aspartate:L-glutamine amido-ligase (AMP-forming) (EC 6.3.5.4), encoded by B565_1542 or B565_0885 or B565_3596 or B565_3765 or B565_2406 or B565_2407 or MetaCyc_GHKF_1600_MONOMER. KEGG R00578.
- NH4(+) + L-aspartate(1-) ⇌ L-asparagine zwitterion + H2O in the intracellular. L-Asparagine amidohydrolase (EC 3.5.1.1, 3.5.1.38, 3.5.5.4), encoded by B565_0885 or B565_3596 or B565_1542 or B565_3765 or MetaCyc_GHKF_924_MONOMER or MetaCyc_GHKF_3705_MONOMER. KEGG R00485.
- pyruvate + L-glutamate ⇌ 2-oxoglutarate + L-alanine zwitterion in the intracellular. L-Alanine:2-oxoglutarate aminotransferase (EC 2.6.1.2), encoded by B565_1290 or B565_2279. KEGG R00258.
- H(+) + 2-oxoglutarate + L-glutamine zwitterion + NADPH ⇌ NADP(+) + 2 L-glutamate in the intracellular. L-Glutamate:NADP+ oxidoreductase (transaminating) (EC 1.4.1.13), encoded by B565_2406 or B565_2407 or B565_1958 or B565_1542 or MetaCyc_GHKF_2485_MONOMER or MetaCyc_GHKF_2486_MONOMER. KEGG R00114.
- H(+) + NADH(2-) + 2-oxoglutarate + L-glutamine zwitterion ⇌ NAD(+) + 2 L-glutamate in the intracellular. L-glutamate:NAD+ oxidoreductase (transaminating) (EC 1.4.1.14), encoded by B565_2406 or B565_2407 or B565_1958 or B565_1542. KEGG R00093.
- H2O + NAD(+) + L-glutamate ⇌ H(+) + NADH(2-) + NH4(+) + 2-oxoglutarate in the intracellular. L-glutamate:NAD+ oxidoreductase (deaminating) (EC 1.4.1.2, 1.4.1.3, 1.4.1.4), encoded by B565_1958 or B565_2406 or B565_2407 or MetaCyc_GHKF_2028_MONOMER. KEGG R00243.
- 4-oxobutanoate + L-glutamate ⇌ 4-aminobutanoate + 2-oxoglutarate in the intracellular. 4-aminobutanoate:2-oxoglutarate aminotransferase (EC 2.6.1.19), encoded by B565_1686 or MetaCyc_GHKF_2947_MONOMER. KEGG R01648.
- H(+) + L-glutamate ⇌ CO(2) + 4-aminobutanoate in the intracellular. L-glutamate 1-carboxy-lyase (4-aminobutanoate-forming) (EC 4.1.1.15, 4.1.1.19), encoded by B565_0798. KEGG R00261.
- 4-oxobutanoate + L-alanine zwitterion ⇌ 4-aminobutanoate + pyruvate in the intracellular. 4-aminobutyrate transaminase (pyruvate dependent) (EC 2.6.1.-, 2.6.1.96), encoded by B565_1686. KEGG R10178.
- H2O + L-alanine zwitterion + NAD(+) ⇌ H(+) + NADH(2-) + NH4(+) + pyruvate in the intracellular. L-Alanine:NAD+ oxidoreductase (deaminating) (EC 1.4.1.1), encoded by B565_2279 or B565_1290. KEGG R00396.
- 2 H(+) + NADH(2-) + succinate(2-) ⇌ 4-oxobutanoate + H2O + NAD(+) in the intracellular. Succinate-semialdehyde:NAD+ oxidoreductase (EC 1.2.1.16, 1.2.1.24), encoded by B565_2859. KEGG R00713.
- 2 H2O + (S)-1-pyrroline-5-carboxylate + NAD(+) ⇌ H(+) + NADH(2-) + L-glutamate in the intracellular. (S)-1-pyrroline-5-carboxylate:NAD+ oxidoreductase (EC 1.5.1.-, 1.5.1.12), encoded by B565_0755. KEGG R00707.
- H(+) + L-glutamine zwitterion + ADP + phosphate ⇌ NH4(+) + ATP + L-glutamate in the intracellular. L-Glutamate:ammonia ligase (ADP-forming) (EC 6.3.1.2), encoded by B565_0129 or B565_3816 or B565_0868 or MetaCyc_GHKF_137_MONOMER or MetaCyc_GHKF_3940_MONOMER. KEGG R00253.
- H2O + L-glutamine zwitterion ⇌ NH4(+) + L-glutamate in the intracellular. L-Glutamine amidohydrolase (EC 1.4.1.13, 1.4.7.1, 3.5.1.2, 3.5.1.38, 4.3.3.6, 6.3.5.4, 6.3.5.5), encoded by B565_0868 or B565_0129 or B565_3816 or MetaCyc_GHKF_1468_MONOMER or MetaCyc_GHKF_1600_MONOMER or MetaCyc_GHKF_2485_MONOMER or MetaCyc_GHKF_2486_MONOMER or MetaCyc_GHKF_3606_MONOMER. KEGG R00256.
- 2 H2O + (S)-1-pyrroline-5-carboxylate + NADP(+) ⇌ H(+) + NADPH + L-glutamate in the intracellular. (S)-1-pyrroline-5-carboxylate:NADP+ oxidoreductase (EC 1.5.1.12), encoded by B565_0755 or MetaCyc_GHKF_787_MONOMER. KEGG R00708.
- L-glutamine zwitterion + beta-D-fructofuranose 6-phosphate(2-) ⇌ 2-ammonio-2-deoxy-D-glucopyranose 6-phosphate(1-) + L-glutamate in the intracellular. L-glutamine:D-fructose-6-phosphate isomerase (deaminating) (EC 2.6.1.16), encoded by B565_3996 or B565_1924 or B565_2670 or MetaCyc_GHKF_4138_MONOMER. KEGG R00768.
- H2O + NADP(+) + L-glutamate ⇌ H(+) + NH4(+) + 2-oxoglutarate + NADPH in the intracellular. L-Glutamate:NADP+ oxidoreductase (deaminating) (EC 1.4.1.13, 1.4.1.2, 1.4.1.3, 1.4.1.4), encoded by B565_1958 or B565_2406 or B565_2407 or MetaCyc_GHKF_2485_MONOMER or MetaCyc_GHKF_2486_MONOMER. KEGG R00248.
- oxaloacetate + L-glutamate ⇌ 2-oxoglutarate + L-aspartate(1-) in the intracellular. L-Aspartate:2-oxoglutarate aminotransferase (EC 2.6.1.1), encoded by B565_1290 or MetaCyc_GHKF_2578_MONOMER. KEGG R00355.
- D-aspartate(1-) ⇌ L-aspartate(1-) in the intracellular. aspartate racemase (EC 5.1.1.13), encoded by B565_0708. KEGG R00491.
- H2O + dioxygen + L-aspartate(1-) ⇌ NH4(+) + hydrogen peroxide + oxaloacetate in the intracellular. L-Aspartic acid:oxygen oxidoreductase (deaminating) (EC 1.4.3.15, 1.4.3.16, 1.4.3.2), encoded by B565_0774. KEGG R00357.
- NH4(+) + fumarate(2-) ⇌ L-aspartate(1-) in the intracellular. L-Aspartate ammonia-lyase (EC 3.5.1.38, 4.3.1.1), encoded by B565_3394 or MetaCyc_GHKF_3492_MONOMER. KEGG R00490.
- H(+) + diphosphate(3-) + AMP + (N(omega)-L-arginino)succinate(1-) ⇌ L-citrulline zwitterion + ATP + L-aspartate(1-) in the intracellular. L-Citrulline:L-aspartate ligase (AMP-forming) (EC 6.3.4.5), encoded by B565_0386 or MetaCyc_GHKF_405_MONOMER. KEGG R01954.
- pyruvate + L-aspartate(1-) ⇌ L-alanine zwitterion + oxaloacetate in the intracellular. L-alanine:oxaloacetate aminotransferase (EC 2.6.1.12), encoded by B565_1290 or B565_2279. KEGG R00400.
- pyruvate + glycine ⇌ L-alanine zwitterion + glyoxylate in the intracellular. L-Alanine:glyoxylate aminotransferase (EC 2.6.1.44), encoded by B565_1290 or B565_2279. KEGG R00369.
- 3 H(+) + carbamoyl phosphate(2-) + 2 ADP + phosphate ⇌ CO(2) + NH4(+) + H2O + 2 ATP in the intracellular. Carbon-dioxide:ammonia ligase (ADP-forming,carbamate-phosphorylating) (EC 6.3.4.16), encoded by B565_1851 or B565_3790 or MetaCyc_GHKF_1468_MONOMER or MetaCyc_GHKF_3606_MONOMER. KEGG R00149.
- 2 H(+) + succinate(2-) + NADPH ⇌ 4-oxobutanoate + H2O + NADP(+) in the intracellular. Succinate-semialdehyde:NADP+ oxidoreductase (EC 1.2.1.16, 1.2.1.79), encoded by B565_2859 or MetaCyc_GHKF_2946_MONOMER. KEGG R00714.
- L-argininium(1+) + fumarate(2-) ⇌ (N(omega)-L-arginino)succinate(1-) in the intracellular. 2-(Nomega-L-arginino)succinate arginine-lyase (fumarate-forming) (EC 4.3.2.1), encoded by B565_0385 or MetaCyc_GHKF_404_MONOMER. KEGG R01086.

Genes: B565_2272, MetaCyc_GHKF_2346_MONOMER, B565_1156, MetaCyc_GHKF_1208_MONOMER, B565_1015, MetaCyc_GHKF_1062_MONOMER, B565_1412, B565_1413, MetaCyc_GHKF_1468_MONOMER, MetaCyc_GHKF_3606_MONOMER, B565_3785, B565_3786, MetaCyc_GHKF_1917_MONOMER, MetaCyc_GHKF_3909_MONOMER, MetaCyc_GHKF_3910_MONOMER, B565_3765, B565_0885, B565_1542, B565_3596, MetaCyc_GHKF_1600_MONOMER, MetaCyc_GHKF_3888_MONOMER, B565_2406, B565_2407, MetaCyc_GHKF_924_MONOMER, MetaCyc_GHKF_3705_MONOMER, B565_0708, B565_0774, B565_0386, MetaCyc_GHKF_405_MONOMER, B565_3394, MetaCyc_GHKF_3492_MONOMER, B565_0385, MetaCyc_GHKF_404_MONOMER, B565_1290, B565_2279, B565_2859, MetaCyc_GHKF_2946_MONOMER, B565_1958, MetaCyc_GHKF_2485_MONOMER, MetaCyc_GHKF_2486_MONOMER, MetaCyc_GHKF_2028_MONOMER, B565_1686, MetaCyc_GHKF_2947_MONOMER, B565_0798, B565_0129, B565_3816, B565_0868, MetaCyc_GHKF_137_MONOMER, MetaCyc_GHKF_3940_MONOMER, B565_0755, MetaCyc_GHKF_787_MONOMER, B565_3996, B565_1924, B565_2670, MetaCyc_GHKF_4138_MONOMER, B565_1851, B565_3790, MetaCyc_GHKF_2578_MONOMER